One subsystem of AGORA2 Bacillus cereus AH187 F4810 72, a genome-scale metabolic model of Bacillus cereus AH187 F4810 72, version 2.01: 207 reactions and 224 genes (part 1 of 2).

1. 2-Hydroxyphenylacetate transport in via proton symport reversible
   2-Hydroxyphenylacetate [extracellular space] + H+ [extracellular space] <=> 2-Hydroxyphenylacetate [cytosol] + H+ [cytosol]

2. 2-Oxobutanoate transport via proton symport, reversible
   2-Oxobutanoate [extracellular space] + H+ [extracellular space] <=> 2-Oxobutanoate [cytosol] + H+ [cytosol]

3. 5-aminosalicylic acid permease
   5-Aminosalicylic Acid (Mesalamine) [extracellular space] <=> 5-Aminosalicylic Acid (Mesalamine) [cytosol]

4. 5-Fluorouracil transport via Faciliated Diffusion
   5-Fluorouracil [extracellular space] <=> 5-Fluorouracil [cytosol]

5. Transport of 5-S-Methyl-5-Thioadenosine
   5-Methylthioadenosine [extracellular space] <=> 5-Methylthioadenosine [cytosol]
   MetaNetX MNXR95087

6. Transport of 4-Aminobutyrate  via Proton Symport, Reversible
   4-Aminobutanoate [extracellular space] + H+ [extracellular space] <=> 4-Aminobutanoate [cytosol] + H+ [cytosol]
   Genes: 6666666.58844.peg.3942
   MetaNetX MNXR94994

7. N-Acetyl-5-Aminosalicylic Acid permease
   N-Acetyl-5-Aminosalicylic Acid [cytosol] <=> N-Acetyl-5-Aminosalicylic Acid [extracellular space]

8. Acetoacetate Transport via Proton Symport
   Acetoacetate [extracellular space] + H+ [extracellular space] <=> Acetoacetate [cytosol] + H+ [cytosol]
   Genes: 6666666.58844.peg.3504
   MetaNetX MNXR95207

9. Acetaldehyde Reversible Transport
   Acetaldehyde [extracellular space] <=> Acetaldehyde [cytosol]
   MetaNetX MNXR95212

10. N-Acetyl-D-glucosamine transport via PEP:Pyr PTS, EC 2.7.1.69
   N-acetyl-D-glucosamine [extracellular space] + Phosphoenolpyruvate [cytosol] => N-acetyl-D-glucosamine 6-phosphate(2-) [cytosol] + Pyruvate [cytosol]
   Genes: (6666666.58844.peg.801 or 6666666.58844.peg.4342) and 6666666.58844.peg.4340 and (6666666.58844.peg.801 or 6666666.58844.peg.4342)
   MetaNetX MNXR81468

11. Transport of Pyruvate Reversible via Proton Symport
   H+ [extracellular space] + Pyruvate [extracellular space] <=> H+ [cytosol] + Pyruvate [cytosol]

12. N-Acetylisoniazid permease
   N-Acetylisoniazid [cytosol] <=> N-Acetylisoniazid [extracellular space]

13. R acetoin diffusion
   (R)-Acetoin [extracellular space] <=> (R)-Acetoin [cytosol]

14. acetate transporter
   Acetate [extracellular space] <=> Acetate [cytosol]

15. Adenosine Transport Cnt3
   Adenosine [extracellular space] + H+ [extracellular space] <=> Adenosine [cytosol] + H+ [cytosol]
   Genes: 6666666.58844.peg.5340 or 6666666.58844.peg.5341 or 6666666.58844.peg.653 or 6666666.58844.peg.3206 or 6666666.58844.peg.960 or 6666666.58844.peg.2182 or 6666666.58844.peg.5532
   MetaNetX MNXR491

16. Adenosylcobalamin transport via ABC system
   Adenosylcobalamin [extracellular space] + ATP [cytosol] + H2O [cytosol] => Adenosylcobalamin [cytosol] + ADP [cytosol] + H+ [cytosol] + phosphate [cytosol]
   Genes: 405534.9.4685_54.peg
   MetaNetX MNXR79875

17. L-alanyl-L-aspartate transport via ABC system
   L-alanyl-L-aspartate [extracellular space] + ATP [cytosol] + H2O [cytosol] => ADP [cytosol] + L-alanyl-L-aspartate [cytosol] + H+ [cytosol] + phosphate [cytosol]
   Genes: (6666666.58844.peg.550 or 6666666.58844.peg.1540 or 6666666.58844.peg.514 or 6666666.58844.peg.1016) or (6666666.58844.peg.3076 or 6666666.58844.peg.516 or 6666666.58844.peg.519 or 6666666.58844.peg.3781 or 6666666.58844.peg.3778 or 6666666.58844.peg.2162 or 6666666.58844.peg.520 or 6666666.58844.peg.2321 or 6666666.58844.peg.1543 or 6666666.58844.peg.2131 or 6666666.58844.peg.546 or 6666666.58844.peg.1537 or 6666666.58844.peg.1012 or 6666666.58844.peg.1221 or 6666666.58844.peg.547 or 6666666.58844.peg.3779) or (6666666.58844.peg.1015 or 6666666.58844.peg.515 or 6666666.58844.peg.1541 or 6666666.58844.peg.551) or (6666666.58844.peg.1165 or 6666666.58844.peg.513 or 6666666.58844.peg.1013 or 6666666.58844.peg.1539 or 6666666.58844.peg.549 or 6666666.58844.peg.2675)
   MetaNetX MNXR66728

18. L-alanyl-L-glutamine transport via ABC system
   L-alanyl-L-glutamine [extracellular space] + ATP [cytosol] + H2O [cytosol] => ADP [cytosol] + L-alanyl-L-glutamine [cytosol] + H+ [cytosol] + phosphate [cytosol]
   Genes: (6666666.58844.peg.550 or 6666666.58844.peg.1540 or 6666666.58844.peg.514 or 6666666.58844.peg.1016) or (6666666.58844.peg.3076 or 6666666.58844.peg.516 or 6666666.58844.peg.519 or 6666666.58844.peg.3781 or 6666666.58844.peg.3778 or 6666666.58844.peg.2162 or 6666666.58844.peg.520 or 6666666.58844.peg.2321 or 6666666.58844.peg.1543 or 6666666.58844.peg.2131 or 6666666.58844.peg.546 or 6666666.58844.peg.1537 or 6666666.58844.peg.1012 or 6666666.58844.peg.1221 or 6666666.58844.peg.547 or 6666666.58844.peg.3779) or (6666666.58844.peg.1015 or 6666666.58844.peg.515 or 6666666.58844.peg.1541 or 6666666.58844.peg.551) or (6666666.58844.peg.1165 or 6666666.58844.peg.513 or 6666666.58844.peg.1013 or 6666666.58844.peg.1539 or 6666666.58844.peg.549 or 6666666.58844.peg.2675)
   MetaNetX MNXR66733

19. L-alanyl-L-glutamate transport via ABC system
   L-alanyl-L-glutamate [extracellular space] + ATP [cytosol] + H2O [cytosol] => ADP [cytosol] + L-alanyl-L-glutamate [cytosol] + H+ [cytosol] + phosphate [cytosol]
   Genes: (6666666.58844.peg.550 or 6666666.58844.peg.1540 or 6666666.58844.peg.514 or 6666666.58844.peg.1016) or (6666666.58844.peg.3076 or 6666666.58844.peg.516 or 6666666.58844.peg.519 or 6666666.58844.peg.3781 or 6666666.58844.peg.3778 or 6666666.58844.peg.2162 or 6666666.58844.peg.520 or 6666666.58844.peg.2321 or 6666666.58844.peg.1543 or 6666666.58844.peg.2131 or 6666666.58844.peg.546 or 6666666.58844.peg.1537 or 6666666.58844.peg.1012 or 6666666.58844.peg.1221 or 6666666.58844.peg.547 or 6666666.58844.peg.3779) or (6666666.58844.peg.1015 or 6666666.58844.peg.515 or 6666666.58844.peg.1541 or 6666666.58844.peg.551) or (6666666.58844.peg.1165 or 6666666.58844.peg.513 or 6666666.58844.peg.1013 or 6666666.58844.peg.1539 or 6666666.58844.peg.549 or 6666666.58844.peg.2675)
   MetaNetX MNXR27782

20. L-alanylglycine transport via ABC system
   L-alanylglycine [extracellular space] + ATP [cytosol] + H2O [cytosol] => ADP [cytosol] + L-alanylglycine [cytosol] + H+ [cytosol] + phosphate [cytosol]
   Genes: (6666666.58844.peg.550 or 6666666.58844.peg.1540 or 6666666.58844.peg.514 or 6666666.58844.peg.1016) or (6666666.58844.peg.3076 or 6666666.58844.peg.516 or 6666666.58844.peg.519 or 6666666.58844.peg.3781 or 6666666.58844.peg.3778 or 6666666.58844.peg.2162 or 6666666.58844.peg.520 or 6666666.58844.peg.2321 or 6666666.58844.peg.1543 or 6666666.58844.peg.2131 or 6666666.58844.peg.546 or 6666666.58844.peg.1537 or 6666666.58844.peg.1012 or 6666666.58844.peg.1221 or 6666666.58844.peg.547 or 6666666.58844.peg.3779) or (6666666.58844.peg.1015 or 6666666.58844.peg.515 or 6666666.58844.peg.1541 or 6666666.58844.peg.551) or (6666666.58844.peg.1165 or 6666666.58844.peg.513 or 6666666.58844.peg.1013 or 6666666.58844.peg.1539 or 6666666.58844.peg.549 or 6666666.58844.peg.2675)
   MetaNetX MNXR66734

21. L-alanyl-L-histidine transport via ABC system
   L-alanyl-L-histidine [extracellular space] + ATP [cytosol] + H2O [cytosol] => ADP [cytosol] + L-alanyl-L-histidine [cytosol] + H+ [cytosol] + phosphate [cytosol]
   Genes: (6666666.58844.peg.550 or 6666666.58844.peg.1540 or 6666666.58844.peg.514 or 6666666.58844.peg.1016) or (6666666.58844.peg.3076 or 6666666.58844.peg.516 or 6666666.58844.peg.519 or 6666666.58844.peg.3781 or 6666666.58844.peg.3778 or 6666666.58844.peg.2162 or 6666666.58844.peg.520 or 6666666.58844.peg.2321 or 6666666.58844.peg.1543 or 6666666.58844.peg.2131 or 6666666.58844.peg.546 or 6666666.58844.peg.1537 or 6666666.58844.peg.1012 or 6666666.58844.peg.1221 or 6666666.58844.peg.547 or 6666666.58844.peg.3779) or (6666666.58844.peg.1015 or 6666666.58844.peg.515 or 6666666.58844.peg.1541 or 6666666.58844.peg.551) or (6666666.58844.peg.1165 or 6666666.58844.peg.513 or 6666666.58844.peg.1013 or 6666666.58844.peg.1539 or 6666666.58844.peg.549 or 6666666.58844.peg.2675)
   MetaNetX MNXR66735

22. L-alanyl-L-leucine transport via ABC system
   L-alanyl-L-leucine [extracellular space] + ATP [cytosol] + H2O [cytosol] => ADP [cytosol] + L-alanyl-L-leucine [cytosol] + H+ [cytosol] + phosphate [cytosol]
   Genes: (6666666.58844.peg.550 or 6666666.58844.peg.1540 or 6666666.58844.peg.514 or 6666666.58844.peg.1016) or (6666666.58844.peg.3076 or 6666666.58844.peg.516 or 6666666.58844.peg.519 or 6666666.58844.peg.3781 or 6666666.58844.peg.3778 or 6666666.58844.peg.2162 or 6666666.58844.peg.520 or 6666666.58844.peg.2321 or 6666666.58844.peg.1543 or 6666666.58844.peg.2131 or 6666666.58844.peg.546 or 6666666.58844.peg.1537 or 6666666.58844.peg.1012 or 6666666.58844.peg.1221 or 6666666.58844.peg.547 or 6666666.58844.peg.3779) or (6666666.58844.peg.1015 or 6666666.58844.peg.515 or 6666666.58844.peg.1541 or 6666666.58844.peg.551) or (6666666.58844.peg.1165 or 6666666.58844.peg.513 or 6666666.58844.peg.1013 or 6666666.58844.peg.1539 or 6666666.58844.peg.549 or 6666666.58844.peg.2675)
   MetaNetX MNXR66736

23. Transport of Alanine via Pat4
   L-alanine [extracellular space] <=> L-alanine [cytosol]
   Genes: 405534.9.1034.peg

24. L-alanyl-L-threonine transport via ABC system
   L-alanyl-L-threonine [extracellular space] + ATP [cytosol] + H2O [cytosol] => ADP [cytosol] + L-alanyl-L-threonine [cytosol] + H+ [cytosol] + phosphate [cytosol]
   Genes: (6666666.58844.peg.550 or 6666666.58844.peg.1540 or 6666666.58844.peg.514 or 6666666.58844.peg.1016) or (6666666.58844.peg.3076 or 6666666.58844.peg.516 or 6666666.58844.peg.519 or 6666666.58844.peg.3781 or 6666666.58844.peg.3778 or 6666666.58844.peg.2162 or 6666666.58844.peg.520 or 6666666.58844.peg.2321 or 6666666.58844.peg.1543 or 6666666.58844.peg.2131 or 6666666.58844.peg.546 or 6666666.58844.peg.1537 or 6666666.58844.peg.1012 or 6666666.58844.peg.1221 or 6666666.58844.peg.547 or 6666666.58844.peg.3779) or (6666666.58844.peg.1015 or 6666666.58844.peg.515 or 6666666.58844.peg.1541 or 6666666.58844.peg.551) or (6666666.58844.peg.1165 or 6666666.58844.peg.513 or 6666666.58844.peg.1013 or 6666666.58844.peg.1539 or 6666666.58844.peg.549 or 6666666.58844.peg.2675)
   MetaNetX MNXR79909

25. L-alanine transport in via proton symport
   L-alanine [extracellular space] + H+ [extracellular space] => L-alanine [cytosol] + H+ [cytosol]

26. Alanine-Sodium Symporter
   L-alanine [extracellular space] + Sodium [extracellular space] => L-alanine [cytosol] + Sodium [cytosol]
   Genes: 6666666.58844.peg.5331 or 6666666.58844.peg.3351 or 6666666.58844.peg.5344 or 6666666.58844.peg.5343 or 6666666.58844.peg.3061 or 6666666.58844.peg.994
   MetaNetX MNXR95692

27. arbutin transport via PEP:Pyr PTS
   Arbutin [extracellular space] + Phosphoenolpyruvate [cytosol] => Arbutin 6-phosphate [cytosol] + Pyruvate [cytosol]
   Genes: 6666666.58844.peg.4340
   MetaNetX MNXR27756

28. L-arabinose transport via ABC system, EC 3.6.3.17
   L-arabinose [extracellular space] + ATP [cytosol] + H2O [cytosol] => ADP [cytosol] + L-arabinose [cytosol] + H+ [cytosol] + phosphate [cytosol]
   Genes: 6666666.58844.peg.2278
   MetaNetX MNXR774

29. L-arginine transport via ABC system, EC 3.6.3.21
   L-arginine [extracellular space] + ATP [cytosol] + H2O [cytosol] => ADP [cytosol] + L-arginine [cytosol] + H+ [cytosol] + phosphate [cytosol]
   Genes: 405534.9.4468.peg or 405534.9.4469_28.peg
   MetaNetX MNXR785

30. L arginine transport in via proton symport
   L-arginine [extracellular space] + H+ [extracellular space] => L-arginine [cytosol] + H+ [cytosol]
   Genes: 6666666.58844.peg.1060 or 6666666.58844.peg.3212 or 6666666.58844.peg.1059 or 6666666.58844.peg.791 or 6666666.58844.peg.999
   MetaNetX MNXR786

31. arsenobetaine transport in via ABC system
   Arsenobetaine [extracellular space] + ATP [cytosol] + H2O [cytosol] => ADP [cytosol] + Arsenobetaine [cytosol] + H+ [cytosol] + phosphate [cytosol]
   Genes: (6666666.58844.peg.3019 or 6666666.58844.peg.2571) and (6666666.58844.peg.2570 or 6666666.58844.peg.3018) and (6666666.58844.peg.3017 or 6666666.58844.peg.2571)
   MetaNetX MNXR79898

32. arsenobetaine transport in via proton symport
   Arsenobetaine [extracellular space] + H+ [extracellular space] <=> Arsenobetaine [cytosol] + H+ [cytosol]
   Genes: 6666666.58844.peg.5536 or 6666666.58844.peg.910
   MetaNetX MNXR79899

33. L-asparagine reversible transport via proton symport
   L-asparagine [extracellular space] + H+ [extracellular space] <=> L-asparagine [cytosol] + H+ [cytosol]
   MetaNetX MNXR849

34. arsenite transport via diffusion
   arsenite [extracellular space] <=> arsenite [cytosol]
   Genes: 6666666.58844.peg.5184 or 6666666.58844.peg.5522
   MetaNetX MNXR854

35. Arsenate transport via permease
   arsenate [extracellular space] <=> arsenate [cytosol]
   Genes: 6666666.58844.peg.5184 or 6666666.58844.peg.5522
   MetaNetX MNXR66725

36. Aspartate transport via proton symport (2 H)
   L-aspartate [extracellular space] + 2 H+ [extracellular space] <=> L-aspartate [cytosol] + 2 H+ [cytosol]
   Genes: 6666666.58844.peg.3782
   MetaNetX MNXR874

37. Transport of (R)-3-hydroxybutanoate [extraorganism-cytosol](passive)
   (R)-3-hydroxybutyrate [extracellular space] <=> (R)-3-hydroxybutyrate [cytosol]
   Genes: 6666666.58844.peg.2514
   MetaNetX MNXR29431

38. R R butanediol transport inout via diffusion reversible
   R R 2 3 Butanediol [cytosol] <=> R R 2 3 Butanediol [extracellular space]

39. Biotin transport via ABC system
   ATP [cytosol] + Biotin [extracellular space] + H2O [cytosol] => ADP [cytosol] + Biotin [cytosol] + H+ [cytosol] + phosphate [cytosol]
   Genes: 405534.9.3840_16.peg or 405534.9.5216_16.peg
   MetaNetX MNXR27598

40. butanesulfonate transport via ABC system
   ATP [cytosol] + butanesulfonate [extracellular space] + H2O [cytosol] => ADP [cytosol] + butanesulfonate [cytosol] + H+ [cytosol] + phosphate [cytosol]
   Genes: 6666666.58844.peg.3147 and (6666666.58844.peg.3144 or 6666666.58844.peg.3146) and 6666666.58844.peg.3148
   MetaNetX MNXR55116

41. Butyrate transport via proton symport
   Butyrate [extracellular space] + H+ [extracellular space] => Butyrate [cytosol] + H+ [cytosol]
   Genes: 6666666.58844.peg.3504

42. Benzamide transport via proton symport
   Benzamide [extracellular space] + H+ [extracellular space] <=> Benzamide [cytosol] + H+ [cytosol]

43. beta-glucuronidase reaction product export Benzoate
   benzoate [cytosol] => benzoate [extracellular space]

44. Calcium transport via proton antiport, irreversible
   calcium(2+) [extracellular space] + H+ [cytosol] => calcium(2+) [cytosol] + H+ [extracellular space]
   Genes: 6666666.58844.peg.779
   MetaNetX MNXR1036

45. cadmium transport out via ABC system, EC 3.6.3.3, 3.6.3.46
   ATP [cytosol] + Cadmium [cytosol] + H2O [cytosol] => ADP [cytosol] + Cadmium [extracellular space] + H+ [cytosol] + phosphate [cytosol]
   Genes: 6666666.58844.peg.3947 or 6666666.58844.peg.769
   MetaNetX MNXR19981

46. cadmium transport out via antiport, reversible
   Cadmium [cytosol] + H+ [extracellular space] + potassium [extracellular space] <=> Cadmium [extracellular space] + H+ [cytosol] + potassium [cytosol]
   Genes: 6666666.58844.peg.2069
   MetaNetX MNXR79902

47. potassium transport via uniport reversible (facilitated diffusion)
   potassium [extracellular space] <=> potassium [cytosol]
   MetaNetX MNXR3189

48. potassium proton antiporter irreversible
   H+ [extracellular space] + potassium [cytosol] => H+ [cytosol] + potassium [extracellular space]
   Genes: 6666666.58844.peg.1662 or 6666666.58844.peg.4263

49. H+/K+ Gastric/Non-Gastric P-ATPase And ABC ATPase, EC 3.6.3.10, 3.6.3.12
   ATP [cytosol] + H2O [cytosol] + potassium [extracellular space] => ADP [cytosol] + H+ [extracellular space] + potassium [cytosol] + phosphate [cytosol]
   Genes: 6666666.58844.peg.1096 or 6666666.58844.peg.1098 or 6666666.58844.peg.1097
   MetaNetX MNXR100657

50. Zinc transport out via antiport
   H+ [extracellular space] + potassium [extracellular space] + Zinc [cytosol] <=> H+ [cytosol] + potassium [cytosol] + Zinc [extracellular space]
   Genes: 6666666.58844.peg.2069
   MetaNetX MNXR27629

51. zinc transport via ABC system, EC 3.6.3.5
   ATP [cytosol] + H2O [cytosol] + Zinc [extracellular space] => ADP [cytosol] + H+ [cytosol] + phosphate [cytosol] + Zinc [cytosol]
   Genes: 6666666.58844.peg.4572 and 6666666.58844.peg.2315 and 6666666.58844.peg.4571
   MetaNetX MNXR5385

52. cellobiose transport via PEPPyr PTS
   cellobiose [extracellular space] + Phosphoenolpyruvate [cytosol] => 6-Phospho-beta-D-glucosyl-(1,4)-D-glucose [cytosol] + Pyruvate [cytosol]
   Genes: (6666666.58844.peg.5500 or 6666666.58844.peg.1154 or 6666666.58844.peg.5508) or ((6666666.58844.peg.5499 or 6666666.58844.peg.5507 or 6666666.58844.peg.1155) and (6666666.58844.peg.1153 or 6666666.58844.peg.5506 or 6666666.58844.peg.5498))
   MetaNetX MNXR66727

53. L-cysteinylglycine transport via ABC system
   ATP [cytosol] + L-cysteinylglycine [extracellular space] + H2O [cytosol] => ADP [cytosol] + L-cysteinylglycine [cytosol] + H+ [cytosol] + phosphate [cytosol]
   Genes: (6666666.58844.peg.550 or 6666666.58844.peg.1540 or 6666666.58844.peg.514 or 6666666.58844.peg.1016) or (6666666.58844.peg.3076 or 6666666.58844.peg.516 or 6666666.58844.peg.519 or 6666666.58844.peg.3781 or 6666666.58844.peg.3778 or 6666666.58844.peg.2162 or 6666666.58844.peg.520 or 6666666.58844.peg.2321 or 6666666.58844.peg.1543 or 6666666.58844.peg.2131 or 6666666.58844.peg.546 or 6666666.58844.peg.1537 or 6666666.58844.peg.1012 or 6666666.58844.peg.1221 or 6666666.58844.peg.547 or 6666666.58844.peg.3779) or (6666666.58844.peg.1015 or 6666666.58844.peg.515 or 6666666.58844.peg.1541 or 6666666.58844.peg.551) or (6666666.58844.peg.1165 or 6666666.58844.peg.513 or 6666666.58844.peg.1013 or 6666666.58844.peg.1539 or 6666666.58844.peg.549 or 6666666.58844.peg.2675)
   MetaNetX MNXR1130

54. choline transport via proton symport, reversible
   Choline [extracellular space] + H+ [extracellular space] <=> Choline [cytosol] + H+ [cytosol]
   Genes: 6666666.58844.peg.5748
   MetaNetX MNXR1146

55. citrate transport in via proton symport
   Citrate [extracellular space] + H+ [extracellular space] => Citrate [cytosol] + H+ [cytosol]

56. CO2 Transporter via Diffusion
   CO2 [extracellular space] <=> CO2 [cytosol]
   MetaNetX MNXR96810

57. cobalt transport in/out via permease (no H+)
   Co2+ [cytosol] <=> Co2+ [extracellular space]
   Genes: 6666666.58844.peg.3361 or 6666666.58844.peg.4378 or 6666666.58844.peg.2330
   MetaNetX MNXR82021

58. Crotono-betaine ABC transport
   ATP [cytosol] + crotonobetaine [extracellular space] + H2O [cytosol] => ADP [cytosol] + crotonobetaine [cytosol] + H+ [cytosol] + phosphate [cytosol]
   Genes: (6666666.58844.peg.3019 or 6666666.58844.peg.2571) and (6666666.58844.peg.2570 or 6666666.58844.peg.3018) and (6666666.58844.peg.3017 or 6666666.58844.peg.2571)
   MetaNetX MNXR1315

59. L-cysteine transport via ABC system, EC 3.6.3.21
   ATP [cytosol] + L-cysteine [extracellular space] + H2O [cytosol] => ADP [cytosol] + L-cysteine [cytosol] + H+ [cytosol] + phosphate [cytosol]
   Genes: 405534.9.3727_19.peg
   MetaNetX MNXR1366

60. Cytidine Transport in via Proton Symport, Reversible
   Cytidine [extracellular space] + H+ [extracellular space] <=> Cytidine [cytosol] + H+ [cytosol]
   Genes: 6666666.58844.peg.5340 or 6666666.58844.peg.5341 or 6666666.58844.peg.653 or 6666666.58844.peg.3206 or 6666666.58844.peg.960 or 6666666.58844.peg.2182 or 6666666.58844.peg.5532
   MetaNetX MNXR1379

61. deoxyadenosine transport in via proton symport reversible
   2-deoxyadenosine [extracellular space] + H+ [extracellular space] <=> 2-deoxyadenosine [cytosol] + H+ [cytosol]
   Genes: 6666666.58844.peg.5340 or 6666666.58844.peg.5341 or 6666666.58844.peg.653 or 6666666.58844.peg.3206 or 6666666.58844.peg.960 or 6666666.58844.peg.2182 or 6666666.58844.peg.5532
   MetaNetX MNXR1406

62. D-Alanine Transport via Proton Symport
   D-alanine [extracellular space] + H+ [extracellular space] <=> D-alanine [cytosol] + H+ [cytosol]
   Genes: (6666666.58844.peg.1048) or 6666666.58844.peg.1048
   MetaNetX MNXR97135

63. deoxycytidine transport in via proton symport reversible
   Deoxycytidine [extracellular space] + H+ [extracellular space] <=> Deoxycytidine [cytosol] + H+ [cytosol]
   Genes: 6666666.58844.peg.5340 or 6666666.58844.peg.5341 or 6666666.58844.peg.653 or 6666666.58844.peg.3206 or 6666666.58844.peg.960 or 6666666.58844.peg.2182 or 6666666.58844.peg.5532
   MetaNetX MNXR1480

64. Dextrin uptake via ABC transporter
   ATP [cytosol] + Dextrin [extracellular space] + H2O [cytosol] => ADP [cytosol] + Dextrin [cytosol] + H+ [cytosol] + phosphate [cytosol]

65. Gemcitabine (2,2-difluorodeoxycytidine) Purine nucleoside ABC transporter
   ATP [cytosol] + Gemcitabine [extracellular space] + H2O [cytosol] => ADP [cytosol] + Gemcitabine [cytosol] + H+ [cytosol] + phosphate [cytosol]

66. 2,2-Difluorodeoxyuridine export
   2,2-Difluorodeoxyuridine [cytosol] => 2,2-Difluorodeoxyuridine [extracellular space]

67. deoxyguanosine transport in via proton symport
   Deoxyguanosine [extracellular space] + H+ [extracellular space] => Deoxyguanosine [cytosol] + H+ [cytosol]
   Genes: 6666666.58844.peg.5340 or 6666666.58844.peg.5341 or 6666666.58844.peg.653 or 6666666.58844.peg.3206 or 6666666.58844.peg.960 or 6666666.58844.peg.2182 or 6666666.58844.peg.5532
   MetaNetX MNXR1529

68. deoxyinosine transport in via proton symport
   Deoxyinosine [extracellular space] + H+ [extracellular space] => Deoxyinosine [cytosol] + H+ [cytosol]
   Genes: 6666666.58844.peg.5340 or 6666666.58844.peg.5341 or 6666666.58844.peg.653 or 6666666.58844.peg.3206 or 6666666.58844.peg.960 or 6666666.58844.peg.2182 or 6666666.58844.peg.5532
   MetaNetX MNXR1603

69. Deoxyribose transport via ABC system
   ATP [cytosol] + 2-deoxy-D-ribose [extracellular space] + H2O [cytosol] => ADP [cytosol] + 2-deoxy-D-ribose [cytosol] + H+ [cytosol] + phosphate [cytosol]
   Genes: 6666666.58844.peg.1025 and (6666666.58844.peg.3397 or 6666666.58844.peg.1110 or 6666666.58844.peg.1023) and (6666666.58844.peg.1024 or 6666666.58844.peg.1109) and 6666666.58844.peg.1022
   MetaNetX MNXR53371

70. d_Serine transport via proton symport
   H+ [extracellular space] + D-serine [extracellular space] <=> H+ [cytosol] + D-serine [cytosol]
   Genes: 6666666.58844.peg.1048
   MetaNetX MNXR1803

71. deoxyuridine transport in via proton symport
   Deoxyuridine [extracellular space] + H+ [extracellular space] => Deoxyuridine [cytosol] + H+ [cytosol]
   Genes: 6666666.58844.peg.5340 or 6666666.58844.peg.5341 or 6666666.58844.peg.653 or 6666666.58844.peg.3206 or 6666666.58844.peg.960 or 6666666.58844.peg.2182 or 6666666.58844.peg.5532
   MetaNetX MNXR1815

72. D-Lactate Transport via Proton Symport
   H+ [extracellular space] + D-lactate [extracellular space] <=> H+ [cytosol] + D-lactate [cytosol]
   MetaNetX MNXR97838

73. Na+ lactate / malate H+ antiporter
   H+ [cytosol] + D-lactate [extracellular space] + L-malate [cytosol] + Sodium [extracellular space] <=> H+ [extracellular space] + D-lactate [cytosol] + L-malate [extracellular space] + Sodium [cytosol]
   Genes: 6666666.58844.peg.2074
   MetaNetX MNXR27595

74. malate-H+/na1[c]-lactate antiporter
   2 H+ [extracellular space] + L-lactate [cytosol] + L-malate [extracellular space] + Sodium [cytosol] <=> 2 H+ [cytosol] + L-lactate [extracellular space] + L-malate [cytosol] + Sodium [extracellular space]
   Genes: 6666666.58844.peg.2074
   MetaNetX MNXR27803

75. L-lactate reversible transport reversible
   L-lactate [extracellular space] <=> L-lactate [cytosol]

76. L-lactate reversible transport in via proton symport irreversible
   H+ [extracellular space] + L-lactate [extracellular space] => H+ [cytosol] + L-lactate [cytosol]

77. na1[c]/malate symporter
   L-malate [extracellular space] + Sodium [extracellular space] <=> L-malate [cytosol] + Sodium [cytosol]
   Genes: 6666666.58844.peg.2074
   MetaNetX MNXR27594

78. Malate transport via proton symport (2 H)
   2 H+ [extracellular space] + L-malate [extracellular space] => 2 H+ [cytosol] + L-malate [cytosol]
   Genes: 6666666.58844.peg.3782
   MetaNetX MNXR3407

79. ethanesulfonate transport via ABC system
   ATP [cytosol] + ethanesulfonate [extracellular space] + H2O [cytosol] => ADP [cytosol] + ethanesulfonate [cytosol] + H+ [cytosol] + phosphate [cytosol]
   Genes: 6666666.58844.peg.3147 and (6666666.58844.peg.3144 or 6666666.58844.peg.3146) and 6666666.58844.peg.3148
   MetaNetX MNXR68817

80. ethanol reversible transport via proton symport
   Ethanol [extracellular space] + H+ [extracellular space] <=> Ethanol [cytosol] + H+ [cytosol]

81. 5-fluorocytosine transport via Faciliated Diffusion
   5-Fluorocytosine [extracellular space] <=> 5-Fluorocytosine [cytosol]

82. iron (II) transport via ABC system
   ATP [cytosol] + Fe2+ [extracellular space] + H2O [cytosol] => ADP [cytosol] + Fe2+ [cytosol] + H+ [cytosol] + phosphate [cytosol]
   Genes: 6666666.58844.peg.1069 or 6666666.58844.peg.1070 or 6666666.58844.peg.5100
   MetaNetX MNXR2211

83. iron (III) transport via ABC system, EC 3.6.3.30
   ATP [cytosol] + Fe3+ [extracellular space] + H2O [cytosol] => ADP [cytosol] + Fe3+ [cytosol] + H+ [cytosol] + phosphate [cytosol]
   MetaNetX MNXR2227

84. iron (III) dicitrate transport via ABC system
   ATP [cytosol] + 2 Citrate [extracellular space] + Fe3+ [extracellular space] + H2O [cytosol] => ADP [cytosol] + 2 Citrate [cytosol] + Fe3+ [cytosol] + H+ [cytosol] + phosphate [cytosol]
   Genes: 6666666.58844.peg.2546 or 6666666.58844.peg.3673
   MetaNetX MNXR2236

85. Folate Transport by ABCa11
   ATP [cytosol] + Folate [cytosol] + H2O [cytosol] => ADP [cytosol] + Folate [extracellular space] + H+ [cytosol] + phosphate [cytosol]
   Genes: 405534.9.458_27.peg or 405534.9.459_27.peg or 405534.9.460_26.peg

86. formate transport via diffusion
   Formate [extracellular space] <=> Formate [cytosol]

87. D-fructose transport via PEP:Pyr PTS
   D-Fructose [extracellular space] + Phosphoenolpyruvate [cytosol] => D-Fructose 1-phosphate [cytosol] + Pyruvate [cytosol]
   Genes: 6666666.58844.peg.4340 and 6666666.58844.peg.3935 and 6666666.58844.peg.3935 and 6666666.58844.peg.3935
   MetaNetX MNXR82881

88. Transport of D-Fructose via Uniport
   D-Fructose [extracellular space] <=> D-Fructose [cytosol]
   MetaNetX MNXR99663

89. Fumarate transport via proton symport (2 H)
   Fumarate [extracellular space] + 2 H+ [extracellular space] => Fumarate [cytosol] + 2 H+ [cytosol]
   Genes: 6666666.58844.peg.3782
   MetaNetX MNXR2343

90. Galactitol transport via PEP:Pyr PTS
   galactitol [extracellular space] + Phosphoenolpyruvate [cytosol] => Galactitol 1-phosphate [cytosol] + Pyruvate [cytosol]
   Genes: 6666666.58844.peg.4340
   MetaNetX MNXR2532

91. D-glucosamine transport via PEP:Pyr PTS
   D-Glucosamine [extracellular space] + Phosphoenolpyruvate [cytosol] => D-Glucosamine 6-phosphate [cytosol] + Pyruvate [cytosol]
   Genes: 6666666.58844.peg.4340
   MetaNetX MNXR2545

92. gbbtn[c] ABC transport
   ATP [cytosol] + gamma-butyrobetaine [extracellular space] + H2O [cytosol] => ADP [cytosol] + gamma-butyrobetaine [cytosol] + H+ [cytosol] + phosphate [cytosol]
   Genes: (6666666.58844.peg.3019 or 6666666.58844.peg.2571) and (6666666.58844.peg.2570 or 6666666.58844.peg.3018) and (6666666.58844.peg.3017 or 6666666.58844.peg.2571)
   MetaNetX MNXR93926

93. D-gluconate transport via proton symport, reversible
   D-gluconate [extracellular space] + H+ [extracellular space] <=> D-gluconate [cytosol] + H+ [cytosol]
   Genes: 6666666.58844.peg.492
   MetaNetX MNXR2667

94. D-glucose transport via ABC system, EC 3.6.3.17
   ATP [cytosol] + D-glucose [extracellular space] + H2O [cytosol] => ADP [cytosol] + D-glucose [cytosol] + H+ [cytosol] + phosphate [cytosol]
   Genes: 6666666.58844.peg.2278
   MetaNetX MNXR93922

95. D-glucose transport via PEP:Pyr PTS
   D-glucose [extracellular space] + Phosphoenolpyruvate [cytosol] => D-Glucose 6-phosphate [cytosol] + Pyruvate [cytosol]
   Genes: (6666666.58844.peg.4340 and 6666666.58844.peg.5623) or (6666666.58844.peg.717 and 6666666.58844.peg.717) or (6666666.58844.peg.5623)
   MetaNetX MNXR93928

96. L-glutamate transport via proton symport, reversible
   L-glutamate [extracellular space] + H+ [extracellular space] <=> L-glutamate [cytosol] + H+ [cytosol]
   Genes: 6666666.58844.peg.1743 or (6666666.58844.peg.2100 or 6666666.58844.peg.1787)
   MetaNetX MNXR31615

97. Glycyl-L-asparagine transport via ABC system
   ATP [cytosol] + Glycyl-L-asparagine [extracellular space] + H2O [cytosol] => ADP [cytosol] + Glycyl-L-asparagine [cytosol] + H+ [cytosol] + phosphate [cytosol]
   Genes: (6666666.58844.peg.550 or 6666666.58844.peg.1540 or 6666666.58844.peg.514 or 6666666.58844.peg.1016) or (6666666.58844.peg.3076 or 6666666.58844.peg.516 or 6666666.58844.peg.519 or 6666666.58844.peg.3781 or 6666666.58844.peg.3778 or 6666666.58844.peg.2162 or 6666666.58844.peg.520 or 6666666.58844.peg.2321 or 6666666.58844.peg.1543 or 6666666.58844.peg.2131 or 6666666.58844.peg.546 or 6666666.58844.peg.1537 or 6666666.58844.peg.1012 or 6666666.58844.peg.1221 or 6666666.58844.peg.547 or 6666666.58844.peg.3779) or (6666666.58844.peg.1015 or 6666666.58844.peg.515 or 6666666.58844.peg.1541 or 6666666.58844.peg.551) or (6666666.58844.peg.1165 or 6666666.58844.peg.513 or 6666666.58844.peg.1013 or 6666666.58844.peg.1539 or 6666666.58844.peg.549 or 6666666.58844.peg.2675)
   MetaNetX MNXR66738

98. Glycyl-L-aspartate transport via ABC system
   ATP [cytosol] + Glycyl-L-aspartate [extracellular space] + H2O [cytosol] => ADP [cytosol] + Glycyl-L-aspartate [cytosol] + H+ [cytosol] + phosphate [cytosol]
   Genes: (6666666.58844.peg.550 or 6666666.58844.peg.1540 or 6666666.58844.peg.514 or 6666666.58844.peg.1016) or (6666666.58844.peg.3076 or 6666666.58844.peg.516 or 6666666.58844.peg.519 or 6666666.58844.peg.3781 or 6666666.58844.peg.3778 or 6666666.58844.peg.2162 or 6666666.58844.peg.520 or 6666666.58844.peg.2321 or 6666666.58844.peg.1543 or 6666666.58844.peg.2131 or 6666666.58844.peg.546 or 6666666.58844.peg.1537 or 6666666.58844.peg.1012 or 6666666.58844.peg.1221 or 6666666.58844.peg.547 or 6666666.58844.peg.3779) or (6666666.58844.peg.1015 or 6666666.58844.peg.515 or 6666666.58844.peg.1541 or 6666666.58844.peg.551) or (6666666.58844.peg.1165 or 6666666.58844.peg.513 or 6666666.58844.peg.1013 or 6666666.58844.peg.1539 or 6666666.58844.peg.549 or 6666666.58844.peg.2675)
   MetaNetX MNXR66732

99. Glycine betaine transport via ABC system
   ATP [cytosol] + glycine betaine [extracellular space] + H2O [cytosol] => ADP [cytosol] + glycine betaine [cytosol] + H+ [cytosol] + phosphate [cytosol]
   Genes: ((6666666.58844.peg.3019 or 6666666.58844.peg.2571) and (6666666.58844.peg.2570 or 6666666.58844.peg.3018) and (6666666.58844.peg.3017 or 6666666.58844.peg.2571)) or (6666666.58844.peg.2570 or 6666666.58844.peg.3018)
   MetaNetX MNXR2744

100. Glycine betaine transport via proton symport, reversible
   glycine betaine [extracellular space] + H+ [extracellular space] <=> glycine betaine [cytosol] + H+ [cytosol]
   Genes: 6666666.58844.peg.5536 or 6666666.58844.peg.910
   MetaNetX MNXR2745

101. sn-Glycerol 3-phosphate transport via ABC system, EC 3.6.3.20
   ATP [cytosol] + Glycerol 3-phosphate [extracellular space] + H2O [cytosol] => ADP [cytosol] + Glycerol 3-phosphate [cytosol] + H+ [cytosol] + phosphate [cytosol]
   Genes: 6666666.58844.peg.926 or 6666666.58844.peg.925 or 6666666.58844.peg.927 or 6666666.58844.peg.924
   MetaNetX MNXR2750

102. glycerol-3-phosphate transport in via proton symport
   Glycerol 3-phosphate [extracellular space] + H+ [extracellular space] <=> Glycerol 3-phosphate [cytosol] + H+ [cytosol]
   Genes: 6666666.58844.peg.1017
   MetaNetX MNXR27795

103. Gly-Cys ABC transporter
   ATP [cytosol] + Gly-Cys [extracellular space] + H2O [cytosol] => ADP [cytosol] + Gly-Cys [cytosol] + H+ [cytosol] + phosphate [cytosol]
   Genes: (6666666.58844.peg.550 or 6666666.58844.peg.1540 or 6666666.58844.peg.514 or 6666666.58844.peg.1016) or (6666666.58844.peg.3076 or 6666666.58844.peg.516 or 6666666.58844.peg.519 or 6666666.58844.peg.3781 or 6666666.58844.peg.3778 or 6666666.58844.peg.2162 or 6666666.58844.peg.520 or 6666666.58844.peg.2321 or 6666666.58844.peg.1543 or 6666666.58844.peg.2131 or 6666666.58844.peg.546 or 6666666.58844.peg.1537 or 6666666.58844.peg.1012 or 6666666.58844.peg.1221 or 6666666.58844.peg.547 or 6666666.58844.peg.3779) or (6666666.58844.peg.1015 or 6666666.58844.peg.515 or 6666666.58844.peg.1541 or 6666666.58844.peg.551) or (6666666.58844.peg.1165 or 6666666.58844.peg.513 or 6666666.58844.peg.1013 or 6666666.58844.peg.1539 or 6666666.58844.peg.549 or 6666666.58844.peg.2675)
   MetaNetX MNXR29608

Subsystem: Transport, extracellular